84521.0 (lanl/friendlyNets): Pyruvate metabolism
Organism: Dolosicoccus paucivorans
3 reactions and 4 genes.
The model file names no subsystems; reactions are grouped by the subsystem or pathway that their identifiers have in BiGG, VMH, KEGG or MetaCyc, so a group may be only a fragment of its pathway.

1. (R)-Lactate:NAD+ oxidoreductase (rxn00500_c0), EC 1.1.1.28
   D-Lactate + NAD ⇌ NADH + Pyruvate + H+  (cytosol)
   Genes: WP_092086476.1 or WP_092084422.1

2. Acetyl-CoA:formate C-acetyltransferase (rxn00157_c0), EC 2.3.1.54
   Acetyl-CoA + Formate → CoA + Pyruvate  (cytosol)
   Genes: WP_092083996.1

3. (R)-S-Lactoylglutathione methylglyoxal-lyase (isomerizing) (rxn01834_c0), EC 4.4.1.5
   (R)-S-Lactoylglutathione ⇌ GSH + 2-Oxopropanal  (cytosol)
   Genes: WP_102227968.1

Genes: WP_092086476.1, WP_092084422.1, WP_092083996.1, WP_102227968.1